Citrate cycle (TCA cycle) in Subdoligranulum variabile
Subsystem of Subdoligranulum_variabile (ChildrenGutMicrobialGEMs), a genome-scale metabolic model of Subdoligranulum variabile. It holds 4 reactions.

reaction | equation | compartment | EC | gene rule | PMID
Isocitrate:NADP+ oxidoreductase (decarboxylating) | NADP + Isocitrate <-> H+ + Oxalosuccinate + NADPH | cytosol | 1.1.1.42 | - | -
Oxalosuccinate:NADP+ oxidoreductase (decarboxylating) | H+ + Oxalosuccinate -> CO2 + 2-Oxoglutarate | cytosol | 1.1.1.42 | - | -
(S)-Malate hydro-lyase | L-Malate <-> Fumarate + H2O | cytosol | 4.2.1.2 | - | -
Citrate oxaloacetate-lyase ((pro-3S)-CH2COO- -> acetyl-CoA) | Acetyl-CoA + H2O + Oxaloacetate -> H+ + CoA + Citrate | cytosol | 2.3.3.1 | - | -